De Novo Triacylglycerol Biosynthesis TG(16:0/20:2(11Z,14Z)/18:0) (SMP0032760, PW033660)

Organism: Homo sapiens
Category: Metabolite Pathway / Metabolic

Description:
A triglyceride (TG, triacylglycerol, TAG, or triacylglyceride) is an ester derived from glycerol and three fatty acids. Triglycerides are the main constituents of body fat in humans and other animals, as well as vegetable fat. They are also present in the blood to enable the bidirectional transference of adipose fat and blood glucose from the liver, and are a major component of human skin oils. (Wikipedia) De novo biosynthesis of triglycerides is also known as the phosphatidic acid pathway, and it is mainly associated with the liver and adipose tissue. All membrane-localized enzymes are coloured dark green in the image. First, dihydroxyacetone phosphate (or glycerone phosphate) from glycolysis is used by the cytosolic enzyme glycerol-3-phosphate dehydrogenase [NAD(+)] to synthesize sn-glycerol 3-phosphate. Second, the mitochondrial outer membrane enzyme glycerol-3-phosphate acyltransferase esterifies an acyl-group to the sn-1 position of sn-glycerol 3-phosphate to form 1-acyl-sn-glycerol 3-phosphate (lysophosphatidic acid or LPA). The next three steps are localized to the endoplasmic reticulum membrane. The enzyme 1-acyl-sn-glycerol-3-phosphate acyltransferase converts LPA into phosphatidic acid (1,2-diacyl-sn-glycerol 3-phosphate) by esterifying an acyl-group to the sn-2 position of the glycerol backbone. Next, magnesium-dependent phosphatidate phosphatase catalyzes the conversion of phosphatidic acid into diacylglycerol. Last, the enzyme diacylglycerol O-acyltransferase synthesizes triacylglycerol from diacylglycerol and a fatty acyl-CoA.

Steps:
1. NADH + Dihydroxyacetone phosphate + Hydrogen Ion => NAD + Glycerol 3-phosphate; catalyst: Glycerol-3-phosphate dehydrogenase [NAD(+)], cytoplasmic (GPD1)
2. Palmityl-CoA + Glycerol 3-phosphate => Coenzyme A + LPA(16:0/0:0); catalyst: Glycerol-3-phosphate acyltransferase 1, mitochondrial (GPAM)
3. LPA(16:0/0:0) + Eicosadienoyl-CoA => Coenzyme A + PA(16:0/20:2(11Z,14Z)); catalyst: 1-acyl-sn-glycerol-3-phosphate acyltransferase alpha (AGPAT1)
4. Water + PA(16:0/20:2(11Z,14Z)) => DG(16:0/20:2(11Z,14Z)/0:0) + Phosphate; catalyst: Phosphatidate phosphatase LPIN1 (LPIN1)
5. Stearoyl-CoA + DG(16:0/20:2(11Z,14Z)/0:0) => Coenzyme A + TG(16:0/20:2(11Z,14Z)/18:0); catalyst: Diacylglycerol O-acyltransferase 1 (DGAT1)

Linked pathways:
Glycolysis via Dihydroxyacetone phosphate

Proteins:
1-acyl-sn-glycerol-3-phosphate acyltransferase alpha (AGPAT1, Q99943); Diacylglycerol O-acyltransferase 1 (DGAT1, O75907); Glycerol-3-phosphate acyltransferase 1, mitochondrial (GPAM, Q9HCL2); Glycerol-3-phosphate dehydrogenase [NAD(+)], cytoplasmic (GPD1, P21695); Phosphatidate phosphatase LPIN1 (LPIN1, Q14693)

Metabolites:
Coenzyme A; DG(16:0/20:2(11Z,14Z)/0:0); Dihydroxyacetone phosphate; Eicosadienoyl-CoA; Glycerol 3-phosphate; Hydrogen Ion; LPA(16:0/0:0); NAD; NADH; PA(16:0/20:2(11Z,14Z)); Palmityl-CoA; Phosphate; Stearoyl-CoA; TG(16:0/20:2(11Z,14Z)/18:0); Water

References:
PMID 18238778, PMID 21873652, PMID 16214399, PMID 8944226, PMID 24549054, PMID 7772607, PMID 14702039, PMID 17974005